superpathway of nicotine biosynthesis in an organism or community that the file does not name
Subsystem of Generated by homology with MetaCyc database (JunGeng/Microbiota-D3), a genome-scale metabolic model of an organism or community that the file does not name. It holds 3 reactions and 3 genes.

reaction | equation | compartment | EC | gene rule | PMID
L-aspartate oxidase | L-aspartate + oxygen -> hydrogen peroxide + 2-iminosuccinate + H+ | system | 1.4.3.16 | WP_039909685.1 | -
quinolinate synthase | glycerone phosphate + 2-iminosuccinate -> phosphate + quinolinate + 2 H2O | system | 2.5.1.72 | WP_009249420.1 | -
quinolinate phosphoribosyl transferase (decarboxylating);quinolinate phosphoribosyltransferase (decarboxylating);nicotinate-nucleotide pyrophosphorylase | 2 H+ + 5-phospho-alpha-D-ribose 1-diphosphate + quinolinate -> CO2 + beta-nicotinate D-ribonucleotide + diphosphate | system | 2.4.2.19 | WP_025642794.1 | -

Genes: WP_039909685.1, WP_025642794.1, WP_009249420.1